1122157.5 (emmamglass/ProbioticsAndWomensHealth): Glutathione metabolism
Organism: Laribacter hongkongensis DSM 14985
7 reactions and 14 genes.
The model file names no subsystems; reactions are grouped by the subsystem or pathway that their identifiers have in BiGG, VMH, KEGG or MetaCyc, so a group may be only a fragment of its pathway.
Identifiers like lhk:LHK_01745 are KEGG genes, often of other species, which seem to stand in for this genome's matching genes.

reaction | equation | compartment | EC | gene rule | PMID
rxn31689_c: Cytosol Aminopeptidase | R-S-Cysteinylglycine + H2O ⇌ Glycine + R-S-Alanine | cytosol | 3.4.11.1, 3.4.11.2, 3.4.11.23 | lhk:LHK_01745 or lhk:LHK_01414 or afw:Anae109_1744 or lhk:LHK_02405 | -
rxn32991_c: L-cysteinylglycine dipeptidase | Cys-Gly + H2O ⇌ Glycine + L-Cysteine | cytosol | 3.4.11.1, 3.4.11.2, 3.4.11.23 | lhk:LHK_01745 or lhk:LHK_01414 or afw:Anae109_1744 or lhk:LHK_02405 | -
rxn27892_c: Glutathione Synthase | ATP + Glycine + gamma-Glutamylcysteine → ADP + Phosphate + GSH + H+ | cytosol | 6.3.2.3 | dwd:DSCW_37790 or lhk:LHK_03093 | -
rxn33349_c: GLUTATHIONE PEROXIDASE 6 | H2O2 + 2 GSH → 2 H2O + Oxidized glutathione | cytosol | 1.11.1.9 | lhk:LHK_00424 | -
rxn27893_c: Gamma-Glutamylcysteine Synthetase | L-Cysteine + ATP + L-Glutamate → gamma-Glutamylcysteine + ADP + Phosphate + H+ | cytosol | 6.3.2.2 | fre:Franean1_2292 or plw:D5F53_32785 or lhk:LHK_03085 or lhk:LHK_00706 or marr:BKP56_07975 | -
rxn33806_c: Isocitrate Dehydrogenase (Nadp+) | NADP + Isocitrate → NADPH + CO2 + 2-Oxoglutarate | cytosol | 1.1.1.42 | aql:BXU06_11975 | -
rxn12049_c: S-adenosylmethioninamine:cadaverine 3-aminopropyltransferase | Cadaverine + S-Adenosylmethioninamine ⇌ Aminopropylcadaverine + H+ + 5-Methylthioadenosine | cytosol | 2.5.1.16 | lhk:LHK_02683 | -

Genes: fre:Franean1_2292, plw:D5F53_32785, lhk:LHK_03085, lhk:LHK_00706, marr:BKP56_07975, lhk:LHK_01745, lhk:LHK_01414, afw:Anae109_1744, lhk:LHK_02405, aql:BXU06_11975, dwd:DSCW_37790, lhk:LHK_03093, lhk:LHK_02683, lhk:LHK_00424